A KEGG organism pathway
Organism: Thermobispora bispora (Prokaryotes > Bacteria > Actinomycetota > Thermobispora) (part 1 of 2)
Genes are placed on KEGG's reference pathway by orthology. The organism may not use every step.

## Reaction sequence 1
1) beta-D-Glucose 6-phosphate <=> D-Glucono-1,5-lactone 6-phosphate. beta-D-Glucose 6-phosphate + NADP+ <=> D-Glucono-1,5-lactone 6-phosphate + NADPH + H+ (R02736, EC 1.1.1.363, 1.1.1.49). Catalysed by glucose-6-phosphate 1-dehydrogenase: Tbis_1983. Alternatively: beta-D-Glucose 6-phosphate + NAD+ <=> D-Glucono-1,5-lactone 6-phosphate + NADH + H+ (R10907, EC 1.1.1.363). Catalysed by glucose-6-phosphate 1-dehydrogenase: Tbis_1983.
2) D-Glucono-1,5-lactone 6-phosphate <=> 6-Phospho-D-gluconate. D-Glucono-1,5-lactone 6-phosphate + H2O <=> 6-Phospho-D-gluconate (R02035, EC 3.1.1.31). Catalysed by 6-phosphogluconolactonase: Tbis_1985.
3) 6-Phospho-D-gluconate <=> D-Ribulose 5-phosphate. 6-Phospho-D-gluconate + NADP+ <=> D-Ribulose 5-phosphate + CO2 + NADPH + H+ (R01528, EC 1.1.1.44). Catalysed by 6-phosphogluconate dehydrogenase: Tbis_0003, Tbis_2102. Alternatively: 6-Phospho-D-gluconate + NAD+ <=> D-Ribulose 5-phosphate + CO2 + NADH + H+ (R10221, EC 1.1.1.343). Catalysed by 6-phosphogluconate dehydrogenase: Tbis_0003, Tbis_2102.
4) D-Ribulose 5-phosphate <=> D-Xylulose 5-phosphate (R01529, EC 5.1.3.1). Catalysed by ribulose-phosphate 3-epimerase: Tbis_1370.
5) From the product of step 3: D-Ribulose 5-phosphate <=> D-Ribose 5-phosphate. D-Ribose 5-phosphate <=> D-Ribulose 5-phosphate (R01056, EC 5.3.1.6). Catalysed by ribose 5-phosphate isomerase B: Tbis_2531.
6) D-Ribose 5-phosphate + D-Xylulose 5-phosphate <=> Sedoheptulose 7-phosphate + D-Glyceraldehyde 3-phosphate. Sedoheptulose 7-phosphate + D-Glyceraldehyde 3-phosphate <=> D-Ribose 5-phosphate + D-Xylulose 5-phosphate (R01641, EC 2.2.1.1). Catalysed by transketolase: Tbis_1980.
7) Sedoheptulose 7-phosphate + D-Glyceraldehyde 3-phosphate <=> D-Erythrose 4-phosphate + D-Fructose 6-phosphate (R08575, EC 2.2.1.2). Catalysed by transaldolase: Tbis_1981.
8) D-Erythrose 4-phosphate + D-Xylulose 5-phosphate <=> D-Fructose 6-phosphate + D-Glyceraldehyde 3-phosphate. D-Fructose 6-phosphate + D-Glyceraldehyde 3-phosphate <=> D-Erythrose 4-phosphate + D-Xylulose 5-phosphate (R01067, EC 2.2.1.1). Catalysed by transketolase: Tbis_1980.
9) D-Fructose 6-phosphate <=> alpha-D-Glucose 6-phosphate. alpha-D-Glucose 6-phosphate <=> D-Fructose 6-phosphate (R13199, EC 5.3.1.9). Catalysed by glucose-6-phosphate isomerase: Tbis_1982; glucose/mannose-6-phosphate isomerase: Tbis_0758.
10) alpha-D-Glucose 6-phosphate <=> beta-D-Glucose 6-phosphate (R02739, EC 5.3.1.9). Catalysed by glucose-6-phosphate isomerase: Tbis_1982; glucose/mannose-6-phosphate isomerase: Tbis_0758.

## Reaction sequence 2
1) Acetyl-CoA <=> Acetyl phosphate. Acetyl-CoA + Orthophosphate <=> CoA + Acetyl phosphate (R00230, EC 2.3.1.8). Catalysed by phosphate acetyltransferase: Tbis_1220.
2) Acetyl phosphate <=> Acetate. ATP + Acetate <=> ADP + Acetyl phosphate (R00315, EC 2.7.2.1). Catalysed by acetate kinase: Tbis_1221.

## Reaction sequence 3
1) Phosphoenolpyruvate + CO2 <=> Oxaloacetate. Orthophosphate + Oxaloacetate <=> H2O + Phosphoenolpyruvate + CO2 (R00345, EC 4.1.1.31). Catalysed by phosphoenolpyruvate carboxylase: Tbis_0701.
2) Oxaloacetate <=> (S)-Malate. (S)-Malate + NAD+ <=> Oxaloacetate + NADH + H+ (R00342, EC 1.1.1.37). Catalysed by malate dehydrogenase: Tbis_2659.

## Reaction sequence 4 (genes listed for only part of it)
1) Acetyl-CoA <=> Pyruvate. 2 Reduced ferredoxin + Acetyl-CoA + CO2 + 2 H+ <=> 2 Oxidized ferredoxin + Pyruvate + CoA (R01196, EC 1.2.7.11). Catalysed by 2-oxoglutarate/2-oxoacid ferredoxin oxidoreductase subunit alpha: Tbis_0314; 2-oxoglutarate/2-oxoacid ferredoxin oxidoreductase subunit beta: Tbis_0313.
2) Pyruvate <=> Phosphoenolpyruvate. ATP + Pyruvate + Orthophosphate <=> AMP + Phosphoenolpyruvate + Diphosphate (R00206, EC 2.7.9.1). Catalysed by pyruvate, orthophosphate dikinase: Tbis_1184.
3) Phosphoenolpyruvate <=> Oxaloacetate. Reaction R00345 (Tbis_0701), as in step 1 of reaction sequence 3.
4) Oxaloacetate <=> (S)-Malate. Reaction R00342 (Tbis_2659), as in step 2 of reaction sequence 3.
5) (S)-Malate <=> Fumarate. (S)-Malate <=> Fumarate + H2O (R01082, EC 4.2.1.2). Catalysed by fumarate hydratase, class I: Tbis_3082; fumarate hydratase, class II: Tbis_3085.
6) Fumarate <=> Succinate. Quinone + Succinate <=> Hydroquinone + Fumarate (R02164, EC 1.3.5.1). Catalysed by succinate dehydrogenase flavoprotein subunit: Tbis_3050; succinate dehydrogenase iron-sulfur subunit: Tbis_3051.
7) Succinate <=> Succinyl-CoA. ATP + Succinate + CoA <=> ADP + Orthophosphate + Succinyl-CoA (R00405, EC 6.2.1.5). Catalysed by succinyl-CoA synthetase alpha subunit: Tbis_0655; succinyl-CoA synthetase beta subunit: Tbis_0654.
8) Succinyl-CoA <=> 2-Oxoglutarate. 2 Reduced ferredoxin + Succinyl-CoA + CO2 + 2 H+ <=> 2 Oxidized ferredoxin + 2-Oxoglutarate + CoA (R01197, EC 1.2.7.11, 1.2.7.3). Catalysed by 2-oxoglutarate/2-oxoacid ferredoxin oxidoreductase subunit alpha: Tbis_0314; 2-oxoglutarate/2-oxoacid ferredoxin oxidoreductase subunit beta: Tbis_0313.
9) 2-Oxoglutarate <=> Isocitrate. Isocitrate + NADP+ <=> 2-Oxoglutarate + CO2 + NADPH + H+ (R00267, EC 1.1.1.42). Catalysed by isocitrate dehydrogenase: Tbis_0665.
10) Isocitrate <=> cis-Aconitate. Isocitrate <=> cis-Aconitate + H2O (R01900, EC 4.2.1.3). Catalysed by aconitate hydratase: Tbis_2276.
11) cis-Aconitate <=> Citrate. Citrate <=> cis-Aconitate + H2O (R01325, EC 4.2.1.3). Catalysed by aconitate hydratase: Tbis_2276.
12) Citrate <=> (3S)-Citryl-CoA. Reaction R01322. No gene is listed for this step.
13) (3S)-Citryl-CoA <=> Oxaloacetate + Acetyl-CoA. Reaction R00354. No gene is listed for this step.

## Reaction sequence 5 (genes listed for only part of it)
1) CO2 + D-Ribulose 1,5-bisphosphate <=> 3-Phospho-D-glycerate. Reaction R00024. No gene is listed for this step.
2) 3-Phospho-D-glycerate <=> 3-Phospho-D-glyceroyl phosphate. ATP + 3-Phospho-D-glycerate <=> ADP + 3-Phospho-D-glyceroyl phosphate (R01512, EC 2.7.2.3). Catalysed by phosphoglycerate kinase: Tbis_1992.
3) 3-Phospho-D-glyceroyl phosphate <=> D-Glyceraldehyde 3-phosphate. D-Glyceraldehyde 3-phosphate + Orthophosphate + NAD+ <=> 3-Phospho-D-glyceroyl phosphate + NADH + H+ (R01061, EC 1.2.1.12). Catalysed by glyceraldehyde 3-phosphate dehydrogenase (phosphorylating): Tbis_1993.
4) D-Glyceraldehyde 3-phosphate <=> Glycerone phosphate (R01015, EC 5.3.1.1). Catalysed by triosephosphate isomerase (TIM): Tbis_1991.
5) D-Glyceraldehyde 3-phosphate + Glycerone phosphate <=> D-Fructose 1,6-bisphosphate. D-Fructose 1,6-bisphosphate <=> Glycerone phosphate + D-Glyceraldehyde 3-phosphate (R01068, EC 4.1.2.13). Catalysed by fructose-bisphosphate aldolase, class II: Tbis_0178.
6) D-Fructose 1,6-bisphosphate <=> D-Fructose 6-phosphate. D-Fructose 1,6-bisphosphate + H2O <=> D-Fructose 6-phosphate + Orthophosphate (R00762, EC 3.1.3.11). Catalysed by fructose-1,6-bisphosphatase II: Tbis_3072.
7) D-Fructose 6-phosphate + D-Glyceraldehyde 3-phosphate <=> D-Erythrose 4-phosphate + D-Xylulose 5-phosphate. Reaction R01067 (Tbis_1980), as in step 8 of reaction sequence 1.
8) D-Erythrose 4-phosphate + Glycerone phosphate <=> Sedoheptulose 1,7-bisphosphate. Sedoheptulose 1,7-bisphosphate <=> Glycerone phosphate + D-Erythrose 4-phosphate (R01829, EC 4.1.2.13). Catalysed by fructose-bisphosphate aldolase, class II: Tbis_0178.
9) From the product of step 7: D-Erythrose 4-phosphate + D-Fructose 6-phosphate <=> Sedoheptulose 7-phosphate + D-Glyceraldehyde 3-phosphate. Reaction R08575 (Tbis_1981), as in step 7 of reaction sequence 1.
10) From the product of step 8: Sedoheptulose 1,7-bisphosphate <=> Sedoheptulose 7-phosphate. Reaction R01845. No gene is listed for this step.
11) Sedoheptulose 7-phosphate + D-Glyceraldehyde 3-phosphate <=> D-Ribose 5-phosphate + D-Xylulose 5-phosphate. Reaction R01641 (Tbis_1980), as in step 6 of reaction sequence 1.
12) D-Ribose 5-phosphate <=> D-Ribulose 5-phosphate. Reaction R01056 (Tbis_2531), as in step 5 of reaction sequence 1.
13) From the product of step 11: D-Xylulose 5-phosphate <=> D-Ribulose 5-phosphate. Reaction R01529 (Tbis_1370), as in step 4 of reaction sequence 1.
14) D-Ribulose 5-phosphate <=> D-Ribulose 1,5-bisphosphate. Reaction R01523. No gene is listed for this step.

## Reaction sequence 6
1) 5-Amino-6-(1-D-ribitylamino)uracil <=> 5-Amino-5-(4-hydroxybenzyl)-6-(D-ribitylimino)-5,6-dihydrouracil. 5-Amino-6-(1-D-ribitylamino)uracil + L-Tyrosine + S-Adenosyl-L-methionine <=> 5-Amino-5-(4-hydroxybenzyl)-6-(D-ribitylimino)-5,6-dihydrouracil + Iminoglycine + L-Methionine + 5'-Deoxyadenosine (R12161, EC 2.5.1.147). Catalysed by FO synthase: Tbis_0746.
2) 5-Amino-5-(4-hydroxybenzyl)-6-(D-ribitylimino)-5,6-dihydrouracil <=> 7,8-Didemethyl-8-hydroxy-5-deazariboflavin. 5-Amino-5-(4-hydroxybenzyl)-6-(D-ribitylimino)-5,6-dihydrouracil + S-Adenosyl-L-methionine <=> 7,8-Didemethyl-8-hydroxy-5-deazariboflavin + Ammonia + L-Methionine + 5'-Deoxyadenosine (R12162, EC 4.3.1.32). Catalysed by FO synthase: Tbis_0746.
3) New starting compound: (2S)-2-Phospholactate <=> (2S)-Lactyl-2-diphospho-5'-guanosine. (2S)-2-Phospholactate + GTP <=> (2S)-Lactyl-2-diphospho-5'-guanosine + Diphosphate (R09397, EC 2.7.7.68). Catalysed by 2-phospho-L-lactate/phosphoenolpyruvate guanylyltransferase: Tbis_2795.
4) (2S)-Lactyl-2-diphospho-5'-guanosine + 7,8-Didemethyl-8-hydroxy-5-deazariboflavin <=> Coenzyme F420-0. 7,8-Didemethyl-8-hydroxy-5-deazariboflavin + (2S)-Lactyl-2-diphospho-5'-guanosine <=> Coenzyme F420-0 + GMP (R09398, EC 2.7.8.28). Catalysed by LPPG:FO 2-phospho-L-lactate transferase: Tbis_0749.
5) Coenzyme F420-0 <=> Coenzyme F420-1. Coenzyme F420-0 + GTP + L-Glutamate <=> Coenzyme F420-1 + GDP + Orthophosphate (R09399, EC 6.3.2.31). Catalysed by dehydro coenzyme F420 reductase / coenzyme F420-0:L-glutamate ligase / coenzyme F420-1:gamma-L-glutamate ligase: Tbis_0748.
6) Coenzyme F420-1 <=> Coenzyme F420. Coenzyme F420-1 + GTP + L-Glutamate <=> Coenzyme F420 + GDP + Orthophosphate (R09400, EC 6.3.2.34). Catalysed by dehydro coenzyme F420 reductase / coenzyme F420-0:L-glutamate ligase / coenzyme F420-1:gamma-L-glutamate ligase: Tbis_0748.

## Reaction sequence 7 (genes listed for only part of it)
1) Sulfate <=> Adenylyl sulfate. ATP + Sulfate <=> Diphosphate + Adenylyl sulfate (R00529, EC 2.7.7.4). Catalysed by sulfate adenylyltransferase subunit 1: Tbis_3148; sulfate adenylyltransferase subunit 2: Tbis_3149; sulfate adenylyltransferase: Tbis_3137.
2) Adenylyl sulfate <=> 3'-Phosphoadenylyl sulfate. Reaction R00509. No gene is listed for this step.
3) 3'-Phosphoadenylyl sulfate <=> Sulfite. Thioredoxin + 3'-Phosphoadenylyl sulfate <=> Thioredoxin disulfide + Sulfite + Adenosine 3',5'-bisphosphate (R02021, EC 1.8.4.8). Catalysed by phosphoadenosine phosphosulfate reductase: Tbis_2246.
4) Sulfite <=> Hydrogen sulfide. Hydrogen sulfide + 6 Oxidized ferredoxin + 3 H2O <=> Sulfite + 6 Reduced ferredoxin + 6 H+ (R00859, EC 1.8.7.1). Catalysed by sulfite reductase (ferredoxin): Tbis_2244.

## Further reactions
- Acetyl-CoA <=> Malonyl-CoA. ATP + Acetyl-CoA + HCO3- <=> ADP + Orthophosphate + Malonyl-CoA (R00742, EC 6.4.1.2). Catalysed by acetyl-CoA carboxylase biotin carboxyl carrier protein: Tbis_2917; acetyl-CoA/propionyl-CoA/long-chain acyl-CoA carboxylase, biotin carboxylase, biotin carboxyl carrier protein: Tbis_0691; acetyl-CoA/propionyl-CoA carboxylase carboxyl transferase subunit: Tbis_2373.
- 3-Hydroxypropionyl-CoA <=> Propenoyl-CoA. 3-Hydroxypropionyl-CoA <=> Propenoyl-CoA + H2O (R03045, EC 4.2.1.17). Catalysed by enoyl-CoA hydratase: Tbis_2854.
- Propanoyl-CoA <=> (S)-Methylmalonyl-CoA. ATP + Propanoyl-CoA + HCO3- <=> ADP + Orthophosphate + (S)-Methylmalonyl-CoA (R01859, EC 6.4.1.3). Catalysed by propionyl-CoA carboxylase beta subunit: Tbis_0700; acetyl-CoA/propionyl-CoA/long-chain acyl-CoA carboxylase, biotin carboxylase, biotin carboxyl carrier protein: Tbis_0691; acetyl-CoA/propionyl-CoA carboxylase carboxyl transferase subunit: Tbis_2373.
- (S)-Methylmalonyl-CoA <=> (R)-Methylmalonyl-CoA. (R)-Methylmalonyl-CoA <=> (S)-Methylmalonyl-CoA (R02765, EC 5.1.99.1). Catalysed by methylmalonyl-CoA/ethylmalonyl-CoA epimerase: Tbis_0916.
- (R)-Methylmalonyl-CoA <=> Succinyl-CoA (R00833, EC 5.4.99.2). Catalysed by methylmalonyl-CoA mutase: Tbis_1920, Tbis_1921.
- 2-Methylfumaryl-CoA <=> 3-Methylfumaryl-CoA (R09283, EC 5.4.1.3). Catalysed by 2-methylfumaryl-CoA isomerase: Tbis_2092.
- Crotonoyl-CoA <=> (S)-3-Hydroxybutanoyl-CoA. (S)-3-Hydroxybutanoyl-CoA <=> Crotonoyl-CoA + H2O (R03026, EC 4.2.1.17). Catalysed by enoyl-CoA hydratase: Tbis_2854.
- Acetoacetyl-CoA <=> Acetyl-CoA. 2 Acetyl-CoA <=> CoA + Acetoacetyl-CoA (R00238, EC 2.3.1.16, 2.3.1.9). Catalysed by acetyl-CoA C-acetyltransferase: Tbis_0433, Tbis_0531, Tbis_0917, Tbis_1802, Tbis_3121; acetyl-CoA acyltransferase: Tbis_2267.
- (R)-3-Hydroxybutanoyl-CoA <=> Crotonoyl-CoA. (R)-3-Hydroxybutanoyl-CoA <=> Crotonoyl-CoA + H2O (R03027, EC 4.2.1.55). Catalysed by 3-hydroxybutyryl-CoA dehydratase: Tbis_0416.
- (2S)-Ethylmalonyl-CoA <=> (2R)-Ethylmalonyl-CoA (R09979, EC 5.1.99.1). Catalysed by methylmalonyl-CoA/ethylmalonyl-CoA epimerase: Tbis_0916.
- Oxaloacetate + Acetyl-CoA <=> Citrate. Citrate + CoA <=> Acetyl-CoA + H2O + Oxaloacetate (R00351, EC 2.3.3.1, 2.3.3.5). Catalysed by citrate synthase: Tbis_0520, Tbis_0663.
- Isocitrate <=> Oxalosuccinate. Isocitrate + NADP+ <=> Oxalosuccinate + NADPH + H+ (R01899, EC 1.1.1.42). Catalysed by isocitrate dehydrogenase: Tbis_0665.
- Oxalosuccinate <=> 2-Oxoglutarate. Oxalosuccinate <=> 2-Oxoglutarate + CO2 (R00268, EC 1.1.1.42). Catalysed by isocitrate dehydrogenase: Tbis_0665.
- 2-Oxoglutarate <=> L-Glutamate. L-Glutamate + NADP+ + H2O <=> 2-Oxoglutarate + Ammonia + NADPH + H+ (R00248, EC 1.4.1.13, 1.4.1.4). Catalysed by glutamate dehydrogenase (NADP+): Tbis_2125; glutamate synthase (NADPH) large chain: Tbis_1458; glutamate synthase (NADPH) small chain: Tbis_1459.
- 5-Aminopentanoate <=> 5-Oxopentanoate. 5-Aminopentanoate + 2-Oxoglutarate <=> 5-Oxopentanoate + L-Glutamate (R02274, EC 2.6.1.48). Catalysed by 4-aminobutyrate aminotransferase / (S)-3-amino-2-methylpropionate transaminase / 5-aminovalerate transaminase: Tbis_1034.
- 5-Oxopentanoate <=> Glutarate. 5-Oxopentanoate + NAD+ + H2O <=> Glutarate + NADH + H+ (R02401, EC 1.2.1.20). Catalysed by succinate-semialdehyde dehydrogenase / glutarate-semialdehyde dehydrogenase: Tbis_0627.
- (S)-2-Hydroxyglutarate <=> 2-Oxoglutarate. (S)-2-Hydroxyglutarate + Quinone <=> 2-Oxoglutarate + Hydroquinone (R12217, EC 1.1.5.13). Catalysed by (S)-2-hydroxyglutarate dehydrogenase: Tbis_3277.
- Glutaryl-CoA <=> Crotonoyl-CoA. Glutaryl-CoA + Electron-transferring flavoprotein <=> Crotonoyl-CoA + Reduced electron-transferring flavoprotein + CO2 (R02488, EC 1.3.8.6). Catalysed by glutaryl-CoA dehydrogenase: Tbis_1745, Tbis_3206, Tbis_3367.
- Glycine <=> L-Serine. 5,10-Methylenetetrahydrofolate + Glycine + H2O <=> Tetrahydrofolate + L-Serine (R00945, EC 2.1.2.1). Catalysed by glycine hydroxymethyltransferase: Tbis_2242.
- D-Glycerate <=> 2-Phospho-D-glycerate. D-Glycerate + ATP <=> 2-Phospho-D-glycerate + ADP (R08572, EC 2.7.1.165). Catalysed by glycerate 2-kinase: Tbis_2591.
- 2-Phospho-D-glycerate <=> Phosphoenolpyruvate. 2-Phospho-D-glycerate <=> Phosphoenolpyruvate + H2O (R00658, EC 4.2.1.11). Catalysed by enolase 1/2/3: Tbis_3132.
- trans-Cinnamate <=> cis-3-(3-Carboxyethenyl)-3,5-cyclohexadiene-1,2-diol. trans-Cinnamate + Oxygen + NADH + H+ <=> cis-3-(3-Carboxyethenyl)-3,5-cyclohexadiene-1,2-diol + NAD+ (R06783, EC 1.14.12.19). Catalysed by 3-phenylpropionate/trans-cinnamate dioxygenase ferredoxin reductase component: Tbis_1341, Tbis_1737; 3-phenylpropionate/trans-cinnamate dioxygenase ferredoxin component: Tbis_1970.
- 2-(1,2-Epoxy-1,2-dihydrophenyl)acetyl-CoA <=> 2-Oxepin-2(3H)-ylideneacetyl-CoA (R09837, EC 5.3.3.18). Catalysed by 2-(1,2-epoxy-1,2-dihydrophenyl)acetyl-CoA isomerase: Tbis_3018.
- 3-Oxo-5,6-dehydrosuberyl-CoA <=> 5-Carboxy-2-pentenoyl-CoA. 3-Oxo-5,6-dehydrosuberyl-CoA + CoA <=> 5-Carboxy-2-pentenoyl-CoA + Acetyl-CoA (R09839, EC 2.3.1.223). Catalysed by 2-(1,2-epoxy-1,2-dihydrophenyl)acetyl-CoA isomerase: Tbis_3018.
- 5-Carboxy-2-pentenoyl-CoA <=> (3S)-3-Hydroxyadipyl-CoA. 5-Carboxy-2-pentenoyl-CoA + H2O <=> (3S)-3-Hydroxyadipyl-CoA (R06942, EC 4.2.1.17). Catalysed by enoyl-CoA hydratase: Tbis_2854.
- 3-Oxoadipyl-CoA <=> Succinyl-CoA. Succinyl-CoA + Acetyl-CoA <=> CoA + 3-Oxoadipyl-CoA (R00829, EC 2.3.1.16). Catalysed by acetyl-CoA acyltransferase: Tbis_2267.
- Acetate <=> Acetyl-CoA. ATP + Acetate + CoA <=> AMP + Diphosphate + Acetyl-CoA (R00235, EC 6.2.1.1). Catalysed by acetyl-CoA synthetase: Tbis_0211, Tbis_1619.
- 10-Formyltetrahydrofolate <=> 5,10-Methenyltetrahydrofolate. 5,10-Methenyltetrahydrofolate + H2O <=> 10-Formyltetrahydrofolate + H+ (R01655, EC 3.5.4.9). Catalysed by methylenetetrahydrofolate dehydrogenase (NADP+) / methenyltetrahydrofolate cyclohydrolase: Tbis_0661.
- 5,10-Methenyltetrahydrofolate <=> 5,10-Methylenetetrahydrofolate. 5,10-Methylenetetrahydrofolate + NADP+ <=> 5,10-Methenyltetrahydrofolate + NADPH (R01220, EC 1.5.1.5). Catalysed by methylenetetrahydrofolate dehydrogenase (NADP+) / methenyltetrahydrofolate cyclohydrolase: Tbis_0661.
- 5,10-Methylenetetrahydrofolate <=> 5-Methyltetrahydrofolate. 5-Methyltetrahydrofolate + NAD+ <=> 5,10-Methylenetetrahydrofolate + NADH + H+ (R07168, EC 1.5.1.54). Catalysed by methylenetetrahydrofolate reductase (NADH): Tbis_1345.
- L-Lysine <=> Cadaverine. L-Lysine <=> Cadaverine + CO2 (R00462, EC 4.1.1.18). Catalysed by lysine decarboxylase: Tbis_3459.
- (2R)-3-Sulfolactate <=> 3-Sulfopyruvate. (2R)-3-Sulfolactate + NAD+ <=> 3-Sulfopyruvate + NADH + H+ (R07136, EC 1.1.1.37). Catalysed by malate dehydrogenase: Tbis_2659.
- L-Aspartate <=> 4-Phospho-L-aspartate. ATP + L-Aspartate <=> ADP + 4-Phospho-L-aspartate (R00480, EC 2.7.2.4). Catalysed by aspartate kinase: Tbis_3528.
- 4-Phospho-L-aspartate <=> L-Aspartate 4-semialdehyde. L-Aspartate 4-semialdehyde + Orthophosphate + NADP+ <=> 4-Phospho-L-aspartate + NADPH + H+ (R02291, EC 1.2.1.11). Catalysed by aspartate-semialdehyde dehydrogenase: Tbis_3527.
- Cyclohexane-1-carboxylate <=> Cyclohexane-1-carbonyl-CoA. Cyclohexane-1-carboxylate + CoA + ATP <=> Cyclohexane-1-carbonyl-CoA + AMP + Diphosphate (R05620, EC 6.2.1.-). Catalysed by cyclohexanecarboxylate-CoA ligase: Tbis_3211.
- D-Fructose 6-phosphate <=> D-Fructose 1,6-bisphosphate. ATP + D-Fructose 6-phosphate <=> ADP + D-Fructose 1,6-bisphosphate (R00756, EC 2.7.1.11). Catalysed by ATP-dependent phosphofructokinase / diphosphate-dependent phosphofructokinase: Tbis_1326.
- 2-Oxo-2,3-dihydrofuran-5-acetate <=> 3-Oxoadipate. 2-Oxo-2,3-dihydrofuran-5-acetate + H2O <=> 3-Oxoadipate (R02991, EC 3.1.1.24). Catalysed by 3-oxoadipate enol-lactonase: Tbis_3210; 3-oxoadipate enol-lactonase / 4-carboxymuconolactone decarboxylase: Tbis_2832.
- Nitrite <=> Nitric oxide. Nitric oxide + H2O + Ferricytochrome c <=> Nitrite + Ferrocytochrome c + H+ (R00783, EC 1.7.2.1). Catalysed by nitrite reductase (NO-forming): Tbis_2351.
- Nitrite <=> Nitric oxide. Nitric oxide + H2O + Oxidized azurin <=> Nitrite + Reduced azurin + H+ (R00785, EC 1.7.2.1). Catalysed by nitrite reductase (NO-forming): Tbis_2351.
- Thiosulfate <=> Tetrathionate. 2 Thiosulfate + Decylubiquinone <=> Tetrathionate + Decylubiquinol (R07177, EC 1.8.5.2). Catalysed by thiosulfate dehydrogenase (quinone) large subunit: Tbis_1903.
- (Z)-But-2-ene-1,2,3-tricarboxylate <=> (2S,3R)-3-Hydroxybutane-1,2,3-tricarboxylate. (2S,3R)-3-Hydroxybutane-1,2,3-tricarboxylate <=> (Z)-But-2-ene-1,2,3-tricarboxylate + H2O (R04425, EC 4.2.1.99). Catalysed by aconitate hydratase A / 2-methylisocitrate dehydratase: Tbis_2276.
- Acetaldehyde <=> Acetate. Acetaldehyde + NAD+ + H2O <=> Acetate + NADH + H+ (R00710, EC 1.2.1.3). Catalysed by aldehyde dehydrogenase (NAD+): Tbis_0364, Tbis_2533.
- Acetate <=> Acetyl-CoA. ATP + Acetate + CoA <=> ADP + Acetyl-CoA + Orthophosphate (R00229, EC 6.2.1.13). Catalysed by acetate---CoA ligase (ADP-forming): Tbis_1585.
- Glycolate <=> Glyoxylate. Glycolate + Oxygen <=> Glyoxylate + Hydrogen peroxide (R00475, EC 1.1.3.15). Catalysed by glycolate dehydrogenase FAD-linked subunit: Tbis_1138, Tbis_2143; glycolate dehydrogenase FAD-binding subunit: Tbis_1137; glycolate dehydrogenase iron-sulfur subunit: Tbis_1136.
- Glycolate <=> Glyoxylate. Glycolate + Acceptor <=> Glyoxylate + Reduced acceptor (R00476, EC 1.1.99.14). Catalysed by glycolate dehydrogenase FAD-linked subunit: Tbis_1138, Tbis_2143; glycolate dehydrogenase FAD-binding subunit: Tbis_1137; glycolate dehydrogenase iron-sulfur subunit: Tbis_1136.
- Fumarate + Acetoacetate <=> 4-Fumarylacetoacetate. Acetoacetate + Fumarate <=> 4-Fumarylacetoacetate + H2O (R01364, EC 3.7.1.2). Catalysed by fumarylacetoacetase: Tbis_1109.
- (S)-Malate <=> Glyoxylate. (S)-Malate + CoA <=> Acetyl-CoA + H2O + Glyoxylate (R00472, EC 2.3.3.9). Catalysed by malate synthase: Tbis_1139.
- Pyruvate <=> Phosphoenolpyruvate. ATP + Pyruvate <=> ADP + Phosphoenolpyruvate (R00200, EC 2.7.1.40). Catalysed by pyruvate kinase: Tbis_1461.
- Phosphoenolpyruvate <=> Enolpyruvoyl-2-diphospho-5'-guanosine. Phosphoenolpyruvate + GTP <=> Enolpyruvoyl-2-diphospho-5'-guanosine + Diphosphate (R12646, EC 2.7.7.105). Catalysed by 2-phospho-L-lactate/phosphoenolpyruvate guanylyltransferase: Tbis_2795.
- Enolpyruvoyl-2-diphospho-5'-guanosine + 7,8-Didemethyl-8-hydroxy-5-deazariboflavin <=> Dehydro coenzyme F420-0. Enolpyruvoyl-2-diphospho-5'-guanosine + 7,8-Didemethyl-8-hydroxy-5-deazariboflavin <=> GMP + Dehydro coenzyme F420-0 (R12648, EC 2.7.8.28). Catalysed by LPPG:FO 2-phospho-L-lactate transferase: Tbis_0749.
- Dehydro coenzyme F420-0 <=> Coenzyme F420-0. Coenzyme F420-0 + FMN <=> Dehydro coenzyme F420-0 + Reduced FMN (R12720, EC 1.3.8.17). Catalysed by dehydro coenzyme F420 reductase / coenzyme F420-0:L-glutamate ligase / coenzyme F420-1:gamma-L-glutamate ligase: Tbis_0748.
- Pyruvate <=> Acetyl-CoA. Pyruvate + CoA + NAD+ <=> Acetyl-CoA + CO2 + NADH + H+ (R00209, EC 1.2.1.104). Catalysed by pyruvate dehydrogenase E1 component: Tbis_2360; dihydrolipoyl dehydrogenase: Tbis_1270; pyruvate dehydrogenase E2 component (dihydrolipoyllysine-residue acetyltransferase): Tbis_1269.
- Succinate semialdehyde <=> Succinate. Succinate semialdehyde + NAD+ + H2O <=> Succinate + NADH + H+ (R00713, EC 1.2.1.16). Catalysed by succinate-semialdehyde dehydrogenase / glutarate-semialdehyde dehydrogenase: Tbis_0627.
- Succinate semialdehyde <=> Succinate. Succinate semialdehyde + NADP+ + H2O <=> Succinate + NADPH + H+ (R00714, EC 1.2.1.16, 1.2.1.79). Catalysed by succinate-semialdehyde dehydrogenase / glutarate-semialdehyde dehydrogenase: Tbis_0627.
- Oxaloacetate <=> Phosphoenolpyruvate. GTP + Oxaloacetate <=> GDP + Phosphoenolpyruvate + CO2 (R00431, EC 4.1.1.32). Catalysed by phosphoenolpyruvate carboxykinase (GTP): Tbis_3094.
- Oxaloacetate <=> Phosphoenolpyruvate. ITP + Oxaloacetate <=> IDP + Phosphoenolpyruvate + CO2 (R00726, EC 4.1.1.32). Catalysed by phosphoenolpyruvate carboxykinase (GTP): Tbis_3094.
- Adipate semialdehyde <=> Adipate. Adipate semialdehyde + NADP+ + H2O <=> Adipate + NADPH + H+ (R05099, EC 1.2.1.4). Catalysed by NADP-dependent aldehyde dehydrogenase: Tbis_1086, Tbis_1743.
- L-Glutamate <=> L-Glutamine. 2 L-Glutamate + NADP+ <=> L-Glutamine + 2-Oxoglutarate + NADPH + H+ (R00114, EC 1.4.1.13). Catalysed by glutamate synthase (NADPH) large chain: Tbis_1458; glutamate synthase (NADPH) small chain: Tbis_1459.
- L-Glutamate <=> 2-Oxoglutarate. L-Glutamate + NAD+ + H2O <=> 2-Oxoglutarate + Ammonia + NADH + H+ (R00243, EC 1.4.1.2). Catalysed by glutamate dehydrogenase: Tbis_0789.
- 2-Oxoglutarate <=> Succinyl-CoA. 2-Oxoglutarate + CoA + NAD+ <=> Succinyl-CoA + CO2 + NADH + H+ (R08549, EC 1.2.1.105). Catalysed by dihydrolipoyl dehydrogenase: Tbis_1270; multifunctional 2-oxoglutarate metabolism enzyme: Tbis_2890.
- 4-Aminobutanoate <=> Succinate semialdehyde. 4-Aminobutanoate + 2-Oxoglutarate <=> Succinate semialdehyde + L-Glutamate (R01648, EC 2.6.1.19). Catalysed by 4-aminobutyrate aminotransferase: Tbis_1030; 4-aminobutyrate aminotransferase / (S)-3-amino-2-methylpropionate transaminase / 5-aminovalerate transaminase: Tbis_1034.
- L-Glutamate <=> L-Glutamyl-tRNA(Glu). tRNA(Glu) + L-Glutamate + ATP <=> L-Glutamyl-tRNA(Glu) + Diphosphate + AMP (R05578, EC 6.1.1.17). Catalysed by glutamyl-tRNA synthetase: Tbis_2805.
- L-Glutamyl-tRNA(Glu) <=> (S)-4-Amino-5-oxopentanoate. L-Glutamyl-tRNA(Glu) + NADPH + H+ <=> (S)-4-Amino-5-oxopentanoate + tRNA(Glu) + NADP+ (R04109, EC 1.2.1.70). Catalysed by glutamyl-tRNA reductase: Tbis_0261.

This pathway is Microbial metabolism in diverse environments - Thermobispora bispora.
KEGG pathway tbi01120
Class: Pathway map
